AGORA2 Lactobacillus jensenii SJ 7A US: Flavonoid, isoflavonoid, and polyphenol metabolism
Organism: Lactobacillus jensenii SJ 7A US
12 reactions and 11 genes.
Reactions are grouped by the subsystem they have in other AGORA2 strains.

1. S-Adenosyl-L-methionine:zymosterol C-methyltransferase
   S-Adenosyl-L-methionine + zymosterol <=> S-Adenosyl-L-homocysteine + Fecosterol + H+  (cytoplasm)
   Genes: HMPREF0527_RS00120 or BUE77_RS04115

2. S-Adenosyl-L-methionine: Cycloartenol Methyltransferase
   S-Adenosyl-L-methionine + Cycloartenol <=> 24-Methylenecycloartanol + S-Adenosyl-L-homocysteine + H+  (cytoplasm)
   Genes: HMPREF0527_RS00120 or BUE77_RS04115

3. hydroxycinnamoyl-CoA:anthocyanidin 3,5-diglucoside 5-O-glucoside-6-O-hydroxycinnamoyltransferase
   Caffeoyl-CoA + Pelargonidin 3,5-di-beta-D-glucoside <=> CoA + H+ + Pelargonidin 3-glucoside 5-caffeoylglucoside  (cytoplasm)
   Genes: HMPREF0527_RS04375

4. hydroxycinnamoyl-CoA:anthocyanidin 3,5-diglucoside 5-O-glucoside-6-O-hydroxycinnamoyltransferase
   Caffeoyl-CoA + Delphinidin 3,5-diglucoside <=> CoA + Delphinidin 3-glucoside 5-caffoyl-glucoside + H+  (cytoplasm)
   Genes: HMPREF0527_RS04375

5. hydroxycinnamoyl-CoA:anthocyanidin 3,5-diglucoside 5-O-glucoside-6-O-hydroxycinnamoyltransferase
   4-coumaroyl-CoA(4-) + Pelargonidin 3,5-di-beta-D-glucoside <=> Pelargonidin 3-O-beta-D-glucoside 5-O-(6-coumaroyl-beta-D-glucoside) + CoA  (cytoplasm)
   Genes: HMPREF0527_RS04375

6. hydroxycinnamoyl-CoA:anthocyanidin 3,5-diglucoside 5-O-glucoside-6-O-hydroxycinnamoyltransferase
   4-coumaroyl-CoA(4-) + Delphinidin 3,5-diglucoside <=> Delphinidin 3-O-beta-D-glucoside 5-O-(6-coumaroyl-beta-D-glucoside) + CoA  (cytoplasm)
   Genes: HMPREF0527_RS04375

7. hydroxycinnamoyl-CoA:anthocyanidin 3,5-diglucoside 5-O-glucoside-6-O-hydroxycinnamoyltransferase
   Caffeoyl-CoA + Cyanin <=> Cyanidin 3-glucoside 5-caffeoylglucoside + CoA + H+  (cytoplasm)
   Genes: HMPREF0527_RS04375

8. hydroxycinnamoyl-CoA:anthocyanidin 3,5-diglucoside 5-O-glucoside-6-O-hydroxycinnamoyltransferase
   4-coumaroyl-CoA(4-) + Cyanin <=> Cyanidin 3-O-beta-D-glucoside 5-O-(6-coumaroyl-beta-D-glucoside) + CoA  (cytoplasm)
   Genes: HMPREF0527_RS04375

9. thiomorpholine-3-carboxylate:NADP+ 5,6-oxidoreductase
   NADP+ + Thiomorpholine 3-carboxylate <=> 3,4-Dehydrothiomorpholine-3-carboxylate + H+ + NADPH  (cytoplasm)
   Genes: BUE77_RS07800 or BUE77_RS07795

10. thiomorpholine-3-carboxylate:NAD+ 5,6-oxidoreductase
   NAD+ + Thiomorpholine 3-carboxylate <=> 3,4-Dehydrothiomorpholine-3-carboxylate + H+ + NADH  (cytoplasm)
   Genes: BUE77_RS07795 or BUE77_RS07800

11. violaxanthin-neoxanthin isomerase (epoxide-opening)
   Violaxanthin <=> Neoxanthin  (cytoplasm)
   Genes: BUE77_RS05765 or HMPREF0527_RS04945 or BUE77_RS02090 or BUE77_RS07840 or HMPREF0527_RS04250 or BUE77_RS07340

12. violaxanthin-neoxanthin isomerase (epoxide-opening)
   9-cis-Neoxanthin <=> 9-cis-Violaxanthin  (cytoplasm)
   Genes: HMPREF0527_RS04945 or BUE77_RS05765 or BUE77_RS07340 or BUE77_RS02090 or BUE77_RS07840 or HMPREF0527_RS04250